One subsystem of EMBL GEMs Acutalibacter muris KB18, a genome-scale metabolic model of Acutalibacter muris KB18: 3 reactions and 2 genes.
The model file names no subsystems; reactions are grouped by the subsystem or pathway that their identifiers have in BiGG, VMH, KEGG or MetaCyc, so a group may be only a fragment of its pathway.

reaction | equation | compartment | EC | gene rule | PMID
Malic enzyme (NAD) | L-Malate + NAD+ => CO2 + NADH + Pyruvate | cytosol | 1.1.1.39 | WP_066537649.1 | -
Malic enzyme (NADP) | L-Malate + NADP+ => CO2 + NADPH + Pyruvate | cytosol | 1.1.1.40 | WP_066537649.1 | -
Phosphoenolpyruvate carboxykinase | ATP + Oxaloacetate => ADP + CO2 + Phosphoenolpyruvate | cytosol | 4.1.1.49 | WP_066539279.1 | -

Genes: WP_066537649.1, WP_066539279.1

Subsystem: Anaplerotic Reactions